# Valine, leucine and isoleucine degradation - Nostoc sp. PCC 7107
KEGG pathway nos00280
Organism: Nostoc sp. PCC 7107 (Prokaryotes > Bacteria > Cyanobacteriota > Nostoc)
Derived from the reference map by orthology, which does not show that the pathway is active here.
Class: Metabolism > Amino acid metabolism

[Reactions]
  Enzyme N6-(dihydrolipoyl)lysine => Enzyme N6-(lipoyl)lysine. Enzyme N6-(dihydrolipoyl)lysine + NAD+ <=> Enzyme N6-(lipoyl)lysine + NADH + H+ (R07618, EC 1.8.1.4). Catalysed by dihydrolipoyl dehydrogenase: Nos7107_0171.
  (S)-3-Hydroxyisobutyrate <=> (S)-Methylmalonate semialdehyde. (S)-3-Hydroxyisobutyrate + NAD+ <=> (S)-Methylmalonate semialdehyde + NADH + H+ (R05066, EC 1.1.1.31). Catalysed by 3-hydroxyisobutyrate dehydrogenase: Nos7107_2765.
  (S)-Methylmalonate semialdehyde => Methylmalonate. (S)-Methylmalonate semialdehyde + NAD+ + H2O <=> Methylmalonate + NADH + H+ (R03869, EC 1.2.1.3). Catalysed by aldehyde dehydrogenase (NAD+): Nos7107_2939.
  Methylmalonate => (R)-Methylmalonyl-CoA. Methylmalonate + CoA + ATP <=> (R)-Methylmalonyl-CoA + AMP + Diphosphate (R03383, EC 6.2.1.-). Catalysed by malonyl-CoA/methylmalonyl-CoA synthetase: Nos7107_4348.
